HeartModel (BonnieDougherty/Cardiotoxicity): beta-Alanine metabolism
Organism: Homo sapiens
10 reactions and 16 genes.

1. RCR10095, EC 4.1.1.11, 4.1.1.15
   aspartate → beta-alanine + CO2  (cytosol)
   Genes: GAD1 or GAD2

2. RCR10552, EC 6.3.2.11
   ATP + beta-alanine + histidine → AMP + carnosine + PPi  (cytosol)
   Genes: CARNS1

3. RCR10551, EC 1.5.3.17
   H2O + O2 + spermine → 3-amino-propanal + H2O2 + spermidine  (cytosol)
   Genes: SMOX

4. RCR10341, EC 1.2.1.3
   3-amino-propanal + H2O + NAD+ → beta-alanine + H+ + NADH  (cytosol)
   Genes: ALDH2 or ALDH9A1 or ALDH3A2 or ALDH7A1 or ALDH1B1

5. RCR11506, EC 1.2.1.3
   3-amino-propanal + H2O + NADP+ → beta-alanine + H+ + NADPH  (cytosol)
   Genes: ALDH2 or ALDH9A1 or ALDH3A2 or ALDH7A1 or ALDH1B1

6. RCR10339
   H2O + O2 + spermidine → 1,3-diaminopropane + 4-aminobutanal + H2O2  (cytosol)
   Evidence: PMID 10657958

7. RCR10340, EC 1.4.3.6, 1.4.3.21, 1.4.3.22
   1,3-diaminopropane + H2O + O2 → 3-amino-propanal + H2O2 + NH3  (cytosol)
   Genes: AOC3 or AOC1 or AOC2

8. RCR10338
   4-aminobutanal + H2O + NAD+ → 4-aminobutyrate + H+ + NADH  (cytosol)
   Genes: ALDH9A1
   Evidence: PMID 8786138

9. RCR10555, EC 4.2.1.17
   acrylyl-CoA + H2O ⇌ 3-hydroxypropionyl-CoA  (mitochondrion)
   Genes: ECHS1 and EHHADH and HADHA
   Evidence: PMID 8824301

10. RCR11507, EC 2.6.1.55, 2.6.1.19
   3-oxopropanoate + glutamate ⇌ AKG + beta-alanine  (mitochondrion)
   Genes: ABAT

Genes: GAD1, GAD2, ALDH9A1, AOC3, AOC1, AOC2, ALDH2, ALDH3A2, ALDH7A1, ALDH1B1, SMOX, CARNS1, ECHS1, EHHADH, HADHA, ABAT